Lactobacillus plantarum strain 43-3 (Tjmoutinho/Lactobacillus): beta-Alanine metabolism
Organism: Lactiplantibacillus plantarum
4 reactions and 4 genes.
The model file names no subsystems; reactions are grouped by the subsystem or pathway that their identifiers have in BiGG, VMH, KEGG or MetaCyc, so a group may be only a fragment of its pathway.

- H2O + N-Acetyl-beta-alanine <=> Acetate + beta-Alanine in the cytosol. N-Acetyl-beta-alanine amidohydrolase (EC 3.5.1.21), encoded by 1590_._191_._peg_._2613.
- NADH + 2 H+ + beta-Alanine <=> H2O + NAD + 3-Aminopropanal in the cytosol. 3-aminopropanal:NAD+ oxidoreductase (EC 1.2.1.-, 1.2.1.19, 1.2.1.3), encoded by 1590_._191_._peg_._178.
- beta-Alanyl-CoA <=> NH3 + Acrylyl-CoA in the cytosol. beta-alanyl-CoA ammonia-lyase (acryloyl-CoA-forming) (EC 4.3.1.6), encoded by 1590_._191_._peg_._1756.
- L-Aspartate + H+ => CO2 + beta-Alanine in the cytosol. L-aspartate 1-carboxy-lyase (beta-alanine-forming) (EC 4.1.1.11, 4.1.1.15), encoded by 1590_._191_._peg_._920.

Genes: 1590_._191_._peg_._2613, 1590_._191_._peg_._1756, 1590_._191_._peg_._920, 1590_._191_._peg_._178